KBase model GCF_000243135.2: Valine, leucine and isoleucine degradation
Organism: Desulfitobacterium dichloroeliminans LMG P-21439
7 reactions and 9 genes.
The model file names no subsystems; reactions are grouped by the subsystem or pathway that their identifiers have in BiGG, VMH, KEGG or MetaCyc, so a group may be only a fragment of its pathway.

1. (2S,3S)-3-hydroxy-2-methylbutanoyl-CoA:NAD+ oxidoreductase (rxn02933_c0), EC 1.1.1.178, 1.1.1.35
   NAD + 2-methyl-3-hydroxy-butyryl-CoA <=> NADH + H+ + 2-Methylacetoacetyl-CoA  (cytosol)
   Genes: DESDI_RS03240 and DESDI_RS15815 and DESDI_RS03500

2. acetyl-CoA:propanoyl-CoA 2-C-acetyltransferase (rxn00676_c0), EC 2.3.1.16, 2.3.1.9
   Acetyl-CoA + Propionyl-CoA <=> CoA + 2-Methylacetoacetyl-CoA  (cytosol)
   Genes: DESDI_RS03505 and DESDI_RS15810 and DESDI_RS13090 and DESDI_RS16650

3. L-Isoleucine:2-oxoglutarate aminotransferase (rxn01575_c0), EC 2.6.1.42
   2-Oxoglutarate + L-Isoleucine <=> L-Glutamate + 3MOP  (cytosol)
   Genes: DESDI_RS07805

4. L-Valine:2-oxoglutarate aminotransferase (rxn00903_c0), EC 2.6.1.42, 2.6.1.6
   2-Oxoglutarate + L-Valine <=> L-Glutamate + 3-Methyl-2-oxobutanoate  (cytosol)
   Genes: DESDI_RS07805

5. L-Leucine:2-oxoglutarate aminotransferase (rxn00806_c0), EC 2.6.1.42, 2.6.1.6, 2.6.1.67
   2-Oxoglutarate + L-Leucine <=> L-Glutamate + 4MOP  (cytosol)
   Genes: DESDI_RS07805

6. (S)-3-Hydroxyisobutyryl-CoA hydro-lyase (rxn02949_c0), EC 4.2.1.17
   H2O + Methacrylyl-CoA <=> (S)-3-Hydroxyisobutyryl-CoA  (cytosol)
   Genes: DESDI_RS03465

7. (2S,3S)-3-Hydroxy-2-methylbutanoyl-CoA hydro-liase (rxn02934_c0), EC 4.2.1.17
   2-methyl-3-hydroxy-butyryl-CoA <=> H2O + Tiglyl-CoA  (cytosol)
   Genes: DESDI_RS03465 or (DESDI_RS15815 and DESDI_RS03500)

Genes: DESDI_RS03240, DESDI_RS15815, DESDI_RS03500, DESDI_RS07805, DESDI_RS03465, DESDI_RS03505, DESDI_RS15810, DESDI_RS13090, DESDI_RS16650